One subsystem of 153 (SBRG/bigg_models), a genome-scale metabolic model of an organism or community that the file does not name: 12 reactions and 13 genes.

reaction | equation | compartment | EC | gene rule | PMID
Glucose 6-phosphate dehydrogenase | Nicotinamide adenine dinucleotide phosphate + D-Glucose 6-phosphate ⇌ Nicotinamide adenine dinucleotide phosphate - reduced + H+ + 6-phospho-D-glucono-1,5-lactone | cytosol | 1.1.1.363, 1.1.1.49 | ETEC_1885 | -
6-phosphogluconolactonase | H2O + 6-phospho-D-glucono-1,5-lactone → 6-Phospho-D-gluconate + H+ | cytosol | 3.1.1.31 | ETEC_0771 | -
6-phosphogluconate dehydratase | 6-Phospho-D-gluconate → 2-Dehydro-3-deoxy-D-gluconate 6-phosphate + H2O | cytosol | 4.2.1.12 | ETEC_1884 | -
2-dehydro-3-deoxy-phosphogluconate aldolase | 2-Dehydro-3-deoxy-D-gluconate 6-phosphate → Pyruvate + Glyceraldehyde 3-phosphate | cytosol | 4.1.2.14, 4.1.2.55 | ETEC_1883 | -
Transaldolase | Glyceraldehyde 3-phosphate + Sedoheptulose 7-phosphate ⇌ D-Fructose 6-phosphate + D-Erythrose 4-phosphate | cytosol | 2.2.1.2 | ETEC_2568 or ETEC_0008 | -
Sedoheptulose 1,7-bisphosphate D-glyceraldehyde-3-phosphate-lyase | Sedoheptulose 1,7-bisphosphate ⇌ Dihydroxyacetone phosphate + D-Erythrose 4-phosphate | cytosol | 4.1.2, 4.1.2.13 | ETEC_3117 | -
Transketolase | D-Erythrose 4-phosphate + D-Xylulose 5-phosphate ⇌ D-Fructose 6-phosphate + Glyceraldehyde 3-phosphate | cytosol | 2.2.1.1 | ETEC_2569 or ETEC_2569 | -
Transketolase | D-Xylulose 5-phosphate + alpha-D-Ribose 5-phosphate ⇌ Sedoheptulose 7-phosphate + Glyceraldehyde 3-phosphate | cytosol | 2.2.1.1 | ETEC_2569 or ETEC_2569 | -
Phosphofructokinase (s7p) | Sedoheptulose 7-phosphate + ATP → Sedoheptulose 1,7-bisphosphate + ADP + H+ | cytosol | 2.7.1, 2.7.1.11 | ETEC_4185 | -
Phosphogluconate dehydrogenase | 6-Phospho-D-gluconate + Nicotinamide adenine dinucleotide phosphate → CO2 + Nicotinamide adenine dinucleotide phosphate - reduced + D-Ribulose 5-phosphate | cytosol | 1.1.1.351, 1.1.1.44 | ETEC_2173 | -
Ribulose 5-phosphate 3-epimerase | D-Ribulose 5-phosphate ⇌ D-Xylulose 5-phosphate | cytosol | 5.1.3.1 | ETEC_3636 | -
Ribose-5-phosphate isomerase | alpha-D-Ribose 5-phosphate ⇌ D-Ribulose 5-phosphate | cytosol | 5.3.1.6 | ETEC_3106 or ETEC_4400 | -

Genes: ETEC_1883, ETEC_1884, ETEC_3117, ETEC_1885, ETEC_2173, ETEC_4185, ETEC_0771, ETEC_3636, ETEC_3106, ETEC_4400, ETEC_2568, ETEC_0008, ETEC_2569

Subsystem: Pentose Phosphate Pathway